One subsystem of AGORA2 Escherichia coli KTE57, a genome-scale metabolic model of Escherichia coli KTE57, version 2.01: 570 reactions and 113 genes.

1. Demand for ATP, Cytosolic
   ATP + Water -> ADP + proton + hydrogenphosphate  (cytosol)

2. DNA replication
   -> DNA replication  (cytosol)
   Genes: unknown genes and A1SM_RS14880 and (A1SM_RS10620 or WP_001304419.1) and A1SM_RS18910 and unknown gene and A1SM_RS12120 and (WP_001281253.1 or A1SM_RS05655) and unknown gene and A1SM_RS01355 and (WP_000059111.1 or A1SM_RS01880) and unknown gene and (A1SM_RS20135 or A1SM_RS23470 or WP_000290833.1) and A1SM_RS00395 and unknown gene and A1SM_RS14160 and A1SM_RS04855 and A1SM_RS20975 and unknown gene and (WP_000072072.1 or A1SM_RS01895) and (WP_000918828.1 or A1SM_RS19075) and A1SM_RS18790 and A1SM_RS01885

3. Protein biosynthesis
   -> Protein biosynthesis  (cytosol)
   Genes: A1SM_RS03880 and A1SM_RS04905 and A1SM_RS19635 and A1SM_RS03860 and A1SM_RS03890 and A1SM_RS03885 and A1SM_RS03855 and A1SM_RS03840 and A1SM_RS02225 and A1SM_RS19640 and (A1SM_RS15700 or A1SM_RS03935) and A1SM_RS03830 and A1SM_RS08700 and A1SM_RS19820 and A1SM_RS19070 and A1SM_RS00125 and A1SM_RS16405 and A1SM_RS03920 and A1SM_RS03895 and A1SM_RS03925 and A1SM_RS03865 and A1SM_RS21770 and A1SM_RS08710 and A1SM_RS03900 and A1SM_RS03535 and A1SM_RS13005 and A1SM_RS07935 and A1SM_RS02220 and A1SM_RS22720 and A1SM_RS03875 and A1SM_RS19535 and A1SM_RS20955 and A1SM_RS03825 and A1SM_RS12170 and A1SM_RS03960 and unknown gene and A1SM_RS19825 and A1SM_RS09330 and A1SM_RS00120 and A1SM_RS16390 and A1SM_RS22715 and (WP_000004421.1 or A1SM_RS03995) and A1SM_RS00130 and A1SM_RS06230 and A1SM_RS04430 and A1SM_RS22480 and A1SM_RS01875 and A1SM_RS14150 and A1SM_RS08705 and (A1SM_RS15695 or A1SM_RS00390) and A1SM_RS12840 and A1SM_RS14605 and unknown gene and A1SM_RS07980 and A1SM_RS03720 and A1SM_RS16650 and A1SM_RS02610 and A1SM_RS21780 and unknown gene and A1SM_RS22730 and A1SM_RS02615 and A1SM_RS03905 and A1SM_RS08690 and A1SM_RS03835 and A1SM_RS03845 and A1SM_RS03915 and A1SM_RS03725 and A1SM_RS03940 and A1SM_RS21050 and A1SM_RS03910 and A1SM_RS03950 and unknown gene and A1SM_RS03850 and A1SM_RS03945 and A1SM_RS08695 and (A1SM_RS23085 or A1SM_RS17675) and A1SM_RS03870

4. RNA transcription
   -> RNA transcription  (cytosol)
   Genes: A1SM_RS05200 and A1SM_RS03955 and A1SM_RS19025 and A1SM_RS16395 and (WP_000239730.1 or A1SM_RS01870) and (WP_001031057.1 or A1SM_RS19555) and A1SM_RS00115 and (A1SM_RS19080 or WP_000437380.1) and A1SM_RS04195 and unknown gene and A1SM_RS00110 and unknown genes

Boundary reactions, cytosol, leaves the system: 4-Hydroxy-benzyl alcohol; 5-deoxyribose; 5-Methylthio-D-ribose; S-Adenosyl-4-methylthio-2-oxobutanoate; glycolaldehyde; Hydroquinone; Sodium; Biotin; 5-Deoxyadenosine; glycine betaine; KDO(2)-lipid IV(A) with laurate; [ThiS protein].

Boundary reactions, cytosol, both ways: 4,5-dihydroxy-2,3-pentanedione; Produced biomass; 5,6-Dimethylbenzimidazole; Sulfur; Thiocarboxy-[ThiS protein].

Boundary reactions, extracellular space, both ways: 1,5-Diaminopentane; 1-hydroxy S-ibuprofen; 1-hydroxy S-ibuprofen-glucuronide; 1-OH-midazolam-glucuronide; 1-OH-midazolam; 2-Dehydro-3-deoxy-D-gluconate; 2-Demethylmenaquinone 8; 2-hydroxy-atorvastatin-acid / ortho-hydroxy-atorvastatin acid; 2-hydroxy-atorvastatin-acyl-glucuronide; 2-hydroxy-atorvastatin-lactone / ortho-hydroxy-atorvastatin lactone; 2-hydroxy-atorvastatin-lactone-glucuronide; 2-hydroxy-S-ibuprofen; 2-hydroxy S-ibuprofen-glucuronide; 2-Oxobutanoate; 2-Hydroxycarbamazepine; 2-Hydroxy Carbamazepine Glucuronide; 2-Hydroxymetronidazole; 2-Hydroxymetronidazole Glucuronide; L-dopa; 3-hydroxy S-ibuprofen; 3-hydroxy S-ibuprofen-glucuronide; 3-methoxy-acetaminophen; 3-Hydroxycarbamazepine; 3-Hydroxy Carbamazepine Glucuronide; 3-Hydroxydesloratadine; 3-Hydroxydesloratadine Glucuronide; 3-Hydroxy N-Desethylamiodarone (3-Hydroxy_MDEA) (M8); 3-Hydroxy N-Desethylamiodarone Glucuronide (3-Hydroxy_MDEA_Glc) (M15); 3-Hydroxymorphinan; 3-Hydroxymorphinan O-Glucuronide; 4-Aminobutanoate; 4-Aminobenzoate; 4-Dehydroxytempol; 4-Dehydroxytempol 1-O-Glucuronide; 4-OH-midazolam-glucuronide; 4-Hydroxydiclofenac; 4-Hydroxydiclofenac Glucuronide; 4-Hydroxybenzyl Ketoprofen; 4-Hydroxybenzyl Ketoprofen Glucuronide; 4-Hydroxy Levamisole (M1); 4-Hydroxy Levamisole Glucuronide; 4-Hydroxymethamphetamine; 4-Hydroxymethamphetamine Glucuronide; 4-Hydroxypropanolol; 4-Hydroxypropranolol Glucuronide; 4-Hydroxytriazolam; 4-Hydroxy Triazolam Glucuronide; 4-Hydroxyvoriconazole; 4-Hydroxyvoriconazole Glucuronide; 4-OH-midazolam; 5-Aminosalicylic Acid (Mesalamine); 5-Fluorouracil; 5-Methyltetrahydrofolate; 5-Hydroxy-Sulfapyridine; 5-Hydroxy-Sulfapyridine-O-Glucuronide; 5-hydroxy-fluvastatin; 5-hydroxy-fluvastatin-glucuronide; 6-beta-OH-gliclazide; 6-beta-OH-gliclazide-glucuronide; 6-hydroxy-fluvastatin; 6-hydroxy-fluvastatin-glucuronide; 7-beta-OH-gliclazide; 7-beta-OH-gliclazide-glucuronide; 7-Dehydrochenodeoxycholate; 3alpha,12alpha-Dihydroxy-7-oxo-5beta-cholanate; 7-hydroxy-Efavirenz; 7-hydroxy-Efavirenz Glucuronide; 8,14-Dihydroxyefavirenz; 8,14-Dihydroxyefavirenz Glucuronide; 8-hydroxy-Efavirenz; 8-hydroxy-Efavirenz Glucuronide; chenodeoxycholate; L-cysteate(1-); N-Hydroxylated Phenacetin; N-Hydroxylated Phenacetin Glucuronide; R-6-Hydroxywarfarin; R-6-Hydroxywarfarin Glucuronate; R-7-Hydroxywarfarin; R-7-Hydroxy Warfarin Glucuronate; R-8-Hydroxywarfarin; R-8-Hydroxywarfarin Glucuronate; S-4-Hydroxywarfarin; S-4-Hydroxywarfarin Glucuronate; S-6-Hydroxywarfarin; S-6-Hydroxywarfarin Glucuronate; Acetate; N-Acetyl-5-Aminosalicylic Acid; Acetyl 4-Aminobenzoylglycine; Acetyl 4-Aminobenzoylglycine Glucuronide; Acetoacetate; Acetaldehyde; N-acetyl-D-glucosamine; N-Acetylisoniazid; acetaminophen/ paracetamol; Acetaminophen Glucuronide; Acetaminophen glucuronide; Adenosine; Adenosylcobalamin; D-alanine; L-alanine; L-alanyl-L-aspartate; L-alanyl-L-glutamine; L-alanyl-L-glutamate; L-alanylglycine; L-alanyl-L-histidine; L-alanyl-L-leucine; L-alanyl-L-threonine; Allantoin; 4-Hydroxyalprazolam; 4-Hydroxyalprazolam Glucuronide; Alpha-Hydroxyalprazolam; Alpha-Hydroxyalprazolam Glucuronide; Desmethylalfentanil (AM14); Desmethylalfentanil Glucuronide (AM14 Glucuronide); AM1c (cyclosporine); AM1c-glucuronide (cyclosporine); N-(4-Hydroxyphenyl)Propanamide (AM5); N-(4-Hydroxyphenyl)Propanamide Glucuronide (AM5 Glucuronide); Desmethylnoralfentanil (AM6); Desmethylnoralfentanil Glucuronide (AM6 Glucuronide); Amiodarone; Carboxylamiodarone (M12); Carboxylamiodarone Glucuronide (M19); Amiodarone Glucuronide (M16); 4-Aminobenzoylglycine; 4-Aminobenzoylglycine Glucuronide; Oxidation Product Of M3 M6; Amantadine M6 Glucuronide; L-arabinose; Arbutin; L-arginine; L-asparagine; L-aspartate; atorvastatin-acid; atorvastatin-acyl-glucuronide / G2; atorvastatin-ether-glucuronide -G1; atorvastatin-lactone; atorvastatin-lactone-ether-glucuronide / G3; (Bis-(P-Hydroxyphenyl)-Pyridyl-2-Methane; Bis-(P-Hydroxy-Phenyl)-Pyridyl-2-Methane Glucuronide; BILR 355; BILR M10; BILR M12; BILR M14; BILR M15; BILR M16; BILR M7; Bosentan; Bosentan Glucuronide; Biotin.

Boundary reactions, extracellular space, both ways: Butyrate; butanesulfonate; benzoate; Benzoic Acid Glucuronide; Benzamide; calcium(2+); S-carboxy ibuprofen; S-carboxy ibuprofen glucuronide; Cob(I)alamin; Cob(II)alamin; Carbamazepine; Carbamazepine Glucuronide; Cadmium; CD6168; CD6168 Glucuronide; cellobiose; L-cysteinylglycine; Chloramphenicol; Chloramphenicol 3-Glucuronide; Choline; Cholate; Citrate; Chloride; Celecoxib; Carboxycelecoxib; Carboxycelecoxib Glucuronide; Celecoxib Glucuronide; Clopidogrel Carboxylic Acid; Clopidogrel Acyl-Beta-D-Glucuronide; Carbon dioxide; Co2+; L-Carnitine; cerivastatin-M1; cerivastatin-M23; cytosine; crotonobetaine; Cu2+; cerivastatin-M1-glucuronide; cerivastatin-M23-glucuronide; Cytidine; Deaminated Amiodarone (M5); Deaminated Amiodarone Glucuronide (M14); 2-deoxyadenosine; Diclofenac; Diclofenac Acyl Glucuronide; deoxycholic acid; Deoxycytidine; Di-N-Desethylamiodarone (DDEA); Di-N-Desethylamiodarone Glucuronide Conjugate (DDEA_Glc); Desmethylastemizole; Desmethylastemozole Glucuronide; Gemcitabine; 2,2-Difluorodeoxyuridine; glycochenodeoxycholate; Deoxyguanosine; 5,6-Dihydro-5-fluorouracil; Digoxin; Digoxin 16-Glucuronide; Deoxyinosine; Deleobuvir; Deleobuvir Glucuronide; Dimethylamine; Dimethyl sulfide; Dimethyl sulfoxide; 5-O-Desmethyl Donepezil; 6-O-Desmethyldonepezil; Donepezil Metabolite M11; Donepezil Metabolite M12; Donepezil Metabolite M13; Donepezil Metabolite M14; Donepezil Metabolite M9; Etravarine Dihydroxylated (M4, M5, M6); Etravarine Dihydroxylated Glucuronide; Dihydroxyvoriconazole; Dihydroxyvoriconazole Glucuronide; Dopamine; 2-deoxy-D-ribose; Deoxyuridine; Dextrorphan; Dextrorphan O-Glucuronide; Efavirenz; Efavirenz Glucuronide; Eltrombopag; Eltrombopag Glucuronide (M2); Eltrombopag M3 (Glucuronide Conjugate); Eltrombopag M4 (Glucuronide Conjugate); Estradiol c; 17beta-estradiol 3-glucosiduronic acid; Estriol c; 16-Glucuronide-estriol; Estrone cytosol; estrone 3-glucosiduronic acid; Ethanolamine; ethanesulfonate; Ethanol; Ezetimibe; Ezetimibe Glucuronide; formaldehyde; 5-Fluorocytosine; Fe2+; Fe3+; Ferrichrome; Folate; Formate; D-Fructose; D-Fructuronate; L-Fucose 1-phosphate; Fumarate; fluvastatin; fluvstatin-glucuronide; des-isopropyl-dihydro-fluvastatin-tetranor; des-isopropyl-dihydro-fluvastatin-tetranor-glucuronide; D-Glucose 6-phosphate; D-Galactose; D-Galactarate; D-Galactonate; galactitol; D-Galacturonate; D-Glucosamine; gamma-butyrobetaine; glycocholate; glucuronide-conjugate of 3-methoxy-acetaminophen; D-glucose; D-gluconate; D-glucarate(2-); D-glucuronate; L-glutamine; Galantamine; Galantamine Glucuronide; L-glutamate; Glycine; Glycyl-L-asparagine; Glycyl-L-aspartate; glycine betaine; Glycerol; Glycerol 3-phosphate; glycolate; Gly-Cys; Glycyl-L-glutamine; Glycyl-L-glutamate; Glycylleucine; Glycyl-L-methionine; Glycylphenylalanine; Glycylproline; Glycyl-L-tyrosine; Gemfibrozil; Gemfibrozil 1-O-Beta-Glucuronide; Gemfibrozil M1 (4-Ring Hydroxylated Metabolite); Gemfibrozil M2 (Benzyl Alcohol Metabolite); Gemfibrozil M3 (Benzoic Acid Metabolite).

Boundary reactions, extracellular space, both ways: M3 Glucuronide; M2 Glucuronide; M1 Glucuronide; Guanosine; glucuronide-thiomethyl-acetaminophen conjugate; proton; Hydrogen; Water; Hexadecanoate (n-C16:0); hexanesulfonate; Hg2+; L-histidine; Hesperetin; Hesperetin 3,7-Diglucuronide; Hesperetin 3-O-Glucuronide (Aglycone Of Hesperidin); Hesperetin 3-O-Sulfate; Hesperetin 3-O-Glucuronide 7-Sulfate; Hesperetin 7-O-Glucuronide (Aglycone Of Hesperidin); Hesperetin 7-O-Sulfate; Hesperetin 7-O-Glucuronide 3-Sulfate; Hypoxanthine; ibuprofen-S; ibuprofen acyl glucuronide; L-Idonate; L-isoleucine; Indomethacin; Indomethacin Glucuronide; indole-3-acetate; Indole; Inosine; Indinavir; Indanyl Glucuronide M1; Isethionic acid; Isoniazid; Isosorbide 5-Mononitrate; Isosorbide 5-Mononitrate 2-Beta-D-Glucuronide; potassium; Ketoprofen (2-(3-Benzoylphenyl)Propionic Acid); Ketoprofen Glucuronide; D-lactate; L-lactate; Lactulose; Lactose; L-leucine; Losartan-E3174/ losartan-M6; Losartan; Losartan-N1-glucuronide; Losartan-M4 (glucuronide derivative); Losartan-N2-glucuronide / Losartan-M7; L-lysine; L-malate; Maltose; Maltohexaose; maltotriose; D-Mannose; D-Mannose 6-phosphate; mannotriose (beta-1,4); Midazolam; Midazolam Glucuronide; Midazolam-Glucuronide; methanol; D-Methionine; L-methionine; L-methionyl-L-alanine; L-methionine-R-sulfoxide; L-Methionine Sulfoxide; magnesium; Misonidazole; Misonidazole Glucuronide; Mn2+; D-Mannitol; 3-(n-Morpholino)Propanesulfonic Acid; Menaquinone 7; Menaquinone 8; Morphine; Morphine 3-Glucuronide; Morphine 6-Glucuronide; methanesulfonate; Metronidazole; Metronidazole Beta-D-Glucuronide; Sodium; Nicotinate; Nicotinamide; Ammonium; NMN; Nitrite; Nitrate; Nisoldipine (M5); Nisoldipine (M5) Glucuronide; Norverapamil; Norverapamil Glucuronide; O2; octadecanoate (n-C18:0); O-Desmethylepigalantamine; O-Desmethylepigalantamine Glucuronide; O-Desmethylgalantamine; O-Desmethylgalantamine Glucuronide; Etravarine Monohydroxylated (M1, M2, M3); Etravarine Monohydroxylated Glucuronide (M7); P-Hydroxyphenobarbital; Phenobarbital O-Glucuronide; Ornithine; oxalate(2-); phenylacetate; Lead; p-Cresol; L-phenylalanine; Protoheme; p-hydroxyphenylpropionic acid; 3-(3-Hydroxyphenyl)Propionate Glucuronide; Phenacetin Glucuronide; hydrogenphosphate; Pimelate; (R)-Pantothenate; Propionate; Diphosphate; Phenylpropanoate; L-proline; Probenecid; Probenecid Acyl Beta-D-Glucuronide; Prontosil; Prontosil Glucuronide; Propranolol; Propranolol Glucuronide; Paroxetine Mi; Paroxetine Mii; Paroxetine Mii Glucuronide; Paroxetine Mi Glucuronide; Putrescine; pitavastatin; pitavastatin-glucuronide; pravastatin; pravastatin glucuronide; Pyridoxamine; Pyridoxal; Pyridoxine; R406; Lactam N-Glucuronide Of R406; R529; Glucuronide R529; R788 (Fostamatinib); Regorafenib; regorafenib-N-ß-glucuronide; Repaglinide; Repaglinide Acyl-Beta-D-Glucuronide; D-ribose; Riboflavin; L-Rhamnose; SKF 104557 (N-Despropyl Ropinirole); SKF 104557 Carbamyl Glucuronide.

Boundary reactions, extracellular space, both ways: SKF 96990; SKF 96990 Glucuronide; Hydroxy Ropinirole; SKF 89124 Glucuronide; rosuvastatin; rosuvastatin-glucuronide; Salicin; Sb-611855 (Intermediate Of M3); Sb_Y (Intermediate Of M4); D-glucitol; SCH 488128; SCH 57871; SCH 57871 Glucuronide; selenate; selenite; D-serine; L-serine; Nw 1689 (N-Dealkylated Safinamide); Nw 1689 Acyl Glucuronide; Sulfathiazole; Sulfathiazole Glucuronide; Siroheme; simvastatin-acyl-glucuronide; 2-Sulfamoylacetylphenol; 2-Sulfamoylacetylphenol Glucuronide; simvastatin dihydroxy acid form; SN-38; SN38 glucuronide; sulfate; Spermidine; Sulfinpyrazone; Sulfinpyrazone Glucuronide; Sulfinpyrazone Sulfone; Sulfinpyrazone Sulfone Glucuronide; Sitagliptin; Sitagliptin M3 (Ether Glucuronide Conjugate Of A Hydroxylated Derivative); Sitagliptin M4 (N-Carbomyl Glucuronide Conjugate); Succinate; Sucrose; sulfoacetate; D-Tagaturonate; N-(2-Methyl-3-Chlorophenyl)-Anthranilic Acid; Taurine; taurocholate; taurochenodeoxycholate; Taurodeoxycholic acid; Troglitazone; Troglitazone Glucuronide; 5,6,7,8-Tetrahydrofolate; Thiamin; L-threonine; thiomethyl-sulphoxide-conjugate-acetaminophen; Thymidine; Tolfenamic Acid; Tolfenamic Acid 1A; Tolfenamic Acid 1B; Tolfenamic Acid 1X; Tolfenamic Acid 2; Tolfenamic Acid 2A; Tolfenamic Acid 3; Tolfenamic Acid 4; N-(2-Hydroxymethyl-3-Chlorophenyl)-Anthranilic Acid; N-(2-Hydroxymethyl-3-Chloro-4-Hydroxyphenyl)-Anthranilic Acid; N-(2-Formyl-3-Chlorophenyl) Anthranilic Acid; N-(2-Methyl-3- Chloro-4-Hydroxyphenyl)-Anthranilic Acid; Tolfenamic Acid M4A; N-(2-Methyl-3-Chloro-5-Hydroxyphenyl)-Anthranilic Acid; Tolfenamic Acid M5A; Tolfenamic Acid M5B; N-(2-Carboxy-3-Chlorophenyl)-Anthranilic Acid; N-(2-Methyl-3-Chloro-4-Metoxyphenyl)-Anthranilic Acid; Telmisartan; Telmisartan Glucuronide; trimethylamine; thiomethyl-conjugate-acetaminophen; Trimethylamine N-oxide; Tolcapone; Tolcapone N-Acetyl Amino Metabolite; Tolcapone N-Acetyl Amino Glucuronide; Tolcapone Amine Derivative; Tolcapone Amine Glucuronide; Tolcapone 3-Beta-D-Glucuronide; Tempol 1-O-Glucuronide And 4-O-Glucoside; Tempol 4-O-Glucoside; Tempol 4-O-Glucuronide; Tempol Hydroxylamine; Trehalose; L-tryptophan; thiomethyl-sulphoxide-acetaminophen-glucuronide; thiosulfate(2-); tetradecanoate (n-C14:0); L-tyrosine; uracil; Uridine; L-valine; Xanthine; xanthosine; aldehydo-D-xylose; Zinc.

Genes: A1SM_RS14880, A1SM_RS10620, WP_001304419.1, A1SM_RS18910, A1SM_RS12120, WP_001281253.1, A1SM_RS05655, A1SM_RS01355, WP_000059111.1, A1SM_RS01880, A1SM_RS20135, A1SM_RS23470, WP_000290833.1, A1SM_RS00395, A1SM_RS14160, A1SM_RS04855, A1SM_RS20975, WP_000072072.1, A1SM_RS01895, WP_000918828.1, A1SM_RS19075, A1SM_RS18790, A1SM_RS01885, A1SM_RS03880, A1SM_RS04905, A1SM_RS19635, A1SM_RS03860, A1SM_RS03890, A1SM_RS03885, A1SM_RS03855, A1SM_RS03840, A1SM_RS02225, A1SM_RS19640, A1SM_RS15700, A1SM_RS03935, A1SM_RS03830, A1SM_RS08700, A1SM_RS19820, A1SM_RS19070, A1SM_RS00125, A1SM_RS16405, A1SM_RS03920, A1SM_RS03895, A1SM_RS03925, A1SM_RS03865, A1SM_RS21770, A1SM_RS08710, A1SM_RS03900, A1SM_RS03535, A1SM_RS13005, A1SM_RS07935, A1SM_RS02220, A1SM_RS22720, A1SM_RS03875, A1SM_RS19535, A1SM_RS20955, A1SM_RS03825, A1SM_RS12170, A1SM_RS03960, A1SM_RS19825, A1SM_RS09330, A1SM_RS00120, A1SM_RS16390, A1SM_RS22715, WP_000004421.1, A1SM_RS03995, A1SM_RS00130, A1SM_RS06230, A1SM_RS04430, A1SM_RS22480, A1SM_RS01875, A1SM_RS14150, A1SM_RS08705, A1SM_RS15695, A1SM_RS00390, A1SM_RS12840, A1SM_RS14605, A1SM_RS07980, A1SM_RS03720, A1SM_RS16650, A1SM_RS02610, A1SM_RS21780, A1SM_RS22730, A1SM_RS02615, A1SM_RS03905, A1SM_RS08690, A1SM_RS03835, A1SM_RS03845, A1SM_RS03915, A1SM_RS03725, A1SM_RS03940, A1SM_RS21050, A1SM_RS03910, A1SM_RS03950, A1SM_RS03850, A1SM_RS03945, A1SM_RS08695, A1SM_RS23085, A1SM_RS17675, A1SM_RS03870, A1SM_RS05200, A1SM_RS03955, A1SM_RS19025, A1SM_RS16395, WP_000239730.1, A1SM_RS01870, WP_001031057.1, A1SM_RS19555, A1SM_RS00115, A1SM_RS19080, WP_000437380.1, A1SM_RS04195, A1SM_RS00110

Subsystem: Exchange/demand reaction